Cardiolipin Biosynthesis CL(22:6(4Z,7Z,10Z,13Z,16Z,19Z)/22:5(4Z,7Z,10Z,13Z,16Z)/20:5(5Z,8Z,11Z,14Z,17Z)/18:0) (SMP0254571)

Organism: Homo sapiens
Category: Metabolite Pathway / Metabolic

Summary
Cardiolipin (CL) is an important component of the inner mitochondrial membrane where it constitutes about 20% of the total lipid composition. It is essential for the optimal function of numerous enzymes that are involved in mitochondrial energy metabolism (Wikipedia). Cardiolipin biosynthesis occurs mainly in the mitochondria, but there also exists an alternative synthesis route for CDP-diacylglycerol that takes place in the endoplasmic reticulum. This second route may supplement this pathway. All membrane-localized enzymes are coloured dark green in the image. First, dihydroxyacetone phosphate (or glycerone phosphate) from glycolysis is used by the cytosolic enzyme glycerol-3-phosphate dehydrogenase [NAD(+)] to synthesize sn-glycerol 3-phosphate. Second, the mitochondrial outer membrane enzyme glycerol-3-phosphate acyltransferase esterifies an acyl-group to the sn-1 position of sn-glycerol 3-phosphate to form 1-acyl-sn-glycerol 3-phosphate (lysophosphatidic acid or LPA). Third, the enzyme 1-acyl-sn-glycerol-3-phosphate acyltransferase converts LPA into phosphatidic acid (PA or 1,2-diacyl-sn-glycerol 3-phosphate) by esterifying an acyl-group to the sn-2 position of the glycerol backbone. PA is then transferred to the inner mitochondrial membrane to continue cardiolipin synthesis. Fourth, magnesium-dependent phosphatidate cytidylyltransferase catalyzes the conversion of PA into CDP-diacylglycerol. Fifth, CDP-diacylglycerol--glycerol-3-phosphate 3-phosphatidyltransferase synthesizes phosphatidylglycerophosphate (PGP). Sixth, phosphatidylglycerophosphatase and protein-tyrosine phosphatase dephosphorylates PGP to form phosphatidylglycerol (PG). Last, cardiolipin synthase catalyzes the synthesis of cardiolipin by transferring a phosphatidyl group from a second CDP-diacylglycerol to PG. It requires a divalent metal cation cofactor.

Reactions among these elements
1. Dihydroxyacetone phosphate + NADH => Glycerol 3-phosphate + NAD; enzyme: Glycerol-3-phosphate dehydrogenase [NAD(+)], cytoplasmic (GPD1)
2. Docosahexaenoyl-CoA + Glycerol 3-phosphate => Coenzyme A + LysoPA(22:6(4Z,7Z,10Z,13Z,16Z,19Z)/0:0); enzyme: Glycerol-3-phosphate acyltransferase (GPAM)
3. LysoPA(22:6(4Z,7Z,10Z,13Z,16Z,19Z)/0:0) + Osbondoyl-CoA => PA(22:6(4Z,7Z,10Z,13Z,16Z,19Z)/22:5(4Z,7Z,10Z,13Z,16Z)) + Coenzyme A; enzyme: 1-Acyl-sn-glycerol-3-phosphate acyltransferase epsilon (AGPAT5)
4. Cytidine triphosphate + PA(22:6(4Z,7Z,10Z,13Z,16Z,19Z)/22:5(4Z,7Z,10Z,13Z,16Z)) => Pyrophosphate + CDP-DG(22:6(4Z,7Z,10Z,13Z,16Z,19Z)/22:5(4Z,7Z,10Z,13Z,16Z)); enzyme: Phosphatidate cytidylyltransferase 2 (CDS2)
5. CDP-DG(22:6(4Z,7Z,10Z,13Z,16Z,19Z)/22:5(4Z,7Z,10Z,13Z,16Z)) + Glycerol 3-phosphate => PGP(22:6(4Z,7Z,10Z,13Z,16Z,19Z)/22:5(4Z,7Z,10Z,13Z,16Z)) + Cytidine monophosphate; enzyme: CDP-diacylglycerol--glycerol-3-phosphate 3-phosphatidyltransferase, mitochondrial (PGS1)

Proteins
Glycerol-3-phosphate dehydrogenase [NAD(+)], cytoplasmic (GPD1, P21695); 1-Acyl-sn-glycerol-3-phosphate acyltransferase epsilon (AGPAT5, Q9NUQ2); Phosphatidate cytidylyltransferase 2 (CDS2, O95674); CDP-diacylglycerol--glycerol-3-phosphate 3-phosphatidyltransferase, mitochondrial (PGS1, Q32NB8); Phosphatidylglycerophosphatase and protein-tyrosine phosphatase 1 (PTPMT1, Q8WUK0); Cardiolipin synthase (CRLS1, Q9UJA2); Glycerol-3-phosphate acyltransferase

Genes in the diagram
GPAM

Metabolites
CDP-DG(22:6(4Z,7Z,10Z,13Z,16Z,19Z)/22:5(4Z,7Z,10Z,13Z,16Z)); Coenzyme A; Cytidine monophosphate; Cytidine triphosphate; Dihydroxyacetone phosphate; Docosahexaenoyl-CoA; Glycerol 3-phosphate; Hydrogen Ion; LysoPA(22:6(4Z,7Z,10Z,13Z,16Z,19Z)/0:0); NAD; NADH; Osbondoyl-CoA; PA(22:6(4Z,7Z,10Z,13Z,16Z,19Z)/22:5(4Z,7Z,10Z,13Z,16Z)); PG(16:0/16:0); PGP(22:6(4Z,7Z,10Z,13Z,16Z,19Z)/22:5(4Z,7Z,10Z,13Z,16Z)); Phosphate; Pyrophosphate; Water

References
PMID 16678169, PMID 21173190, PMID 22409430, PMID 18238778, PMID 24549054, PMID 7772607, PMID 14702039, PMID 17974005